D-Glutamine and D-glutamate metabolism in Enterococcus faecalis
Subsystem of Enterococcus faecalis (RamanLab/Metabolic-Modelling-of-the-ISS-Microbiome), a genome-scale metabolic model of Enterococcus faecalis. It holds 3 reactions and 3 genes.
The model file names no subsystems; reactions are grouped by the subsystem or pathway that their identifiers have in BiGG, VMH, KEGG or MetaCyc, so a group may be only a fragment of its pathway.

1. UDP-N-acetylmuramate:L-alanine ligase (ADP-forming) (rxn02286_c0), EC 6.3.2.8
   ATP + L-Alanine + UDP-MurNAc -> ADP + Phosphate + H+ + UDP-N-acetylmuramoyl-L-alanine  (cytosol)
   Genes: EA81_RS07175

2. UDP-N-acetylmuramoyl-L-alanine:D-glutamate ligase(ADP-forming) (rxn02008_c0), EC 6.3.2.9
   ATP + D-Glutamate + UDP-N-acetylmuramoyl-L-alanine -> ADP + Phosphate + H+ + UDP-N-acetylmuramoyl-L-alanyl-D-glutamate  (cytosol)
   Genes: EA81_RS02910

3. glutamate racemase (rxn00193_c0), EC 5.1.1.3
   L-Glutamate <-> D-Glutamate  (cytosol)
   Genes: EA81_RS03910